MegaModel for ASV00899;seqs=17749;samples=236 from 1 members (ModelSEED/MicrobiomeNotebooks): Alternate Carbon Metabolism
Organism: an organism or community that the file does not name
15 reactions and 15 genes.
The model file names no subsystems; reactions are grouped by the subsystem or pathway that their identifiers have in BiGG, VMH, KEGG or MetaCyc, so a group may be only a fragment of its pathway.

1. adenosine hydrolase (ADNUC), EC 3.2.2.8
   Adenosine + H2O => Adenine + D-ribose  (cytosol)
   Genes: g.209880.CDS.213

2. alcohol dehydrogenase (glycerol) (ALCD19), EC 1.1.1.1
   D-Glyceraldehyde + H+ + NADH <=> Glycerol + NAD+  (cytosol)
   Genes: g.209880.CDS.934 or g.209880.CDS.1248

3. Glycerol Kinase (GLYK), EC 2.7.1.30
   ATP + Glycerol => ADP + Glycerol 3-phosphate + H+  (cytosol)
   Genes: g.209880.CDS.249

4. glycerol-3-phosphate dehydrogenase (NADP) (G3PD2), EC 1.1.1.94
   Glycerol 3-phosphate + NADP+ => Dihydroxyacetone phosphate + H+ + NADPH  (cytosol)
   Genes: g.209880.CDS.1245 or g.209880.CDS.1245

5. alcohol dehydrogenase (butanol) (ALCD4), EC 1.1.1.-
   butanol + NAD+ <=> Butanal + H+ + NADH  (cytosol)
   Genes: g.209880.CDS.566 and unknown gene

6. Aldehyde Dehydrogenase (Acetaldehyde, NAD) (ALDD2x), EC 1.2.1.3, 1.2.1.5
   Acetaldehyde + H2O + NAD+ => Acetate + 2 H+ + NADH  (cytosol)
   Genes: g.209880.CDS.1314

7. galactarate dehydratase (GALCTD), EC 4.2.1.42
   D-Galactarate => 5-Dehydro-4-deoxy-D-glucarate + H2O  (cytosol)
   Genes: g.209880.CDS.180

8. gamma-glutamyl-gamma aminobutyric acid dehydrogenase (GGGABADr), EC 1.2.1.-
   gamma-glutamyl-gamma-butyraldehyde + H2O + NADP+ <=> gamma-glutamyl-gamma aminobutyric acid + 2 H+ + NADPH  (cytosol)
   Genes: g.209880.CDS.774

9. Phosphofructokinase (PFK_2), EC 2.7.1.11
   D-Tagatose 6-phosphate + ATP => D-Tagatose 1,6-biphosphate + ADP + H+  (cytosol)
   Genes: g.209880.CDS.1003

10. Phosphoglucomutase (PGMT), EC 5.4.2.2, 5.4.2.5, 5.4.2.8
   D-Glucose 1-phosphate <=> D-Glucose 6-phosphate  (cytosol)

11. Phosphomannomutase (PMANM), EC 5.4.2.8
   D-Mannose 1-phosphate <=> D-Mannose 6-phosphate  (cytosol)
   Genes: g.209880.CDS.1309 or g.209880.CDS.928

12. Propionate kinase (PPAKr), EC 2.7.2.1
   Propanoyl phosphate + ADP <=> Propionate + ATP  (cytosol)
   Genes: g.209880.CDS.889

13. Phosphopentomutase (PPM), EC 5.4.2.-, 5.4.2.2, 5.4.2.7
   alpha-D-Ribose 1-phosphate <=> alpha-D-Ribose 5-phosphate  (cytosol)
   Genes: g.209880.CDS.614

14. xylose isomerase (XYLI1), EC 5.3.1.5
   aldehydo-D-xylose <=> D-xylulose  (cytosol)
   Genes: g.209880.CDS.593

15. xylose isomerase (XYLI2), EC 5.3.1.5
   D-glucose <=> D-Fructose  (cytosol)
   Genes: g.209880.CDS.593

Genes: g.209880.CDS.213, g.209880.CDS.934, g.209880.CDS.1248, g.209880.CDS.566, g.209880.CDS.1314, g.209880.CDS.1245, g.209880.CDS.180, g.209880.CDS.774, g.209880.CDS.249, g.209880.CDS.1003, g.209880.CDS.1309, g.209880.CDS.928, g.209880.CDS.889, g.209880.CDS.614, g.209880.CDS.593